Lactobacillus plantarum 4_3 (Tjmoutinho/Lactobacillus): Exchange and demand reactions
Organism: Lactiplantibacillus plantarum 4_3
101 reactions.

Boundary reactions, extracellular, both ways: H+; L-methionine R-oxide; Pb; Glycine; L-alanylglycine; ala-L-Thr-L; ala-L-glu-L; Salicin; Cd2+; GLUM; D-Fructose; Glycerol-3-phosphate; H2O; L-Glutamate; Na+; Cu2+; L-Arabinose; D-Mannitol; Cys-Gly; GLCN; NH3; Fe2+; Maltose; Glycerol; Gly-Met; Phosphate; L-Methionine; Choline sulfate; Zn2+; Choline; ala-L-asp-L; Sucrose; Dulcose; Gly-Phe; D-Serine; L-Serine; Xylose; Ferrichrome; D-Methionine; N-Acetyl-D-glucosamine; Butyro-betaine; Gly-Cys; Ursin; XAN; Gly-Gln; Allantoin; Riboflavin; Sorbitol; D-Alanine; Galactose; L-Malate; 2-Oxoglutarate; Cytosine; Mg; D-Mannose; Thiamin; L-Lactate; L-Lysine; BET; Gly-Tyr; fe3; Mn2+; Co2+; ARSENOBETAINE; L-Methionine S-oxide; Hg2+; Ala-Leu; gly-asp-L; D-Glucose; TRHL; D-Ribose; HYXN; crotonobetaine; gly-pro-L; Gly-Leu; BIOT; O2; gly-glu-L; Ala-Gln; Uracil; L-Glutamine; met-L-ala-L; gly-asn-L; K+; Ala-His; CELB; CO2; PAN; Menaquinone 7; L-Valine; Heme; L-Isoleucine; Nicotinamide ribonucleotide; Sulfate; Spermidine; ocdca; Ca2+; Cl-; Lanosterol; Folate.
Boundary reactions, cytosol, both ways: Biomass.